Aminobenzoate degradation in Escherichia coli BCE002 MS12
Subsystem of AGORA2 Escherichia coli BCE002 MS12, a genome-scale metabolic model of Escherichia coli BCE002 MS12, version 2.01. It holds 6 reactions and 9 genes.

reaction | equation | compartment | EC | gene rule | PMID
4HBZCL: 4 hydroxybenzoate carboxy lyase phenol forming | 4-hydroxybenzoate + H+ <=> CO2 + Phenol | cytosol | - | ECBCE002MS12_RS17990 | -
4NTPPH2: 4-Nitrophenyl phosphate phosphohydrolase | 4-nitrophenyl phosphate(2-) + H2O => H+ + phosphate + 4-Hydroxynitrobenzene, p-Nitrophenol | cytosol | 3.1.3.1, 3.1.3.2, 3.1.3.41 | (WP_000814412.1 or ECBCE002MS12_RS09110) or (WP_001428498.1 or WP_000114234.1) | -
AAT: ATP:anthranilate N-adenylyltransferase | anthranilate + ATP <=> N-Adenylylanthranilate + Diphosphate | cytosol | - | ECBCE002MS12_RS21330 | -
ABZOOR: 4-aminobenzoate,NADPH:oxygen oxidoreductase (1-hydroxylating, decarboxylating) | 4-Aminobenzoate + 2 H+ + NADPH + O2 => 4-Aminophenol + CO2 + H2O + NADP+ | cytosol | - | ECBCE002MS12_RS00325 or WP_001175457.1 | -
ABZOR: 4-aminobenzoate,NADH:oxygen oxidoreductase (1-hydroxylating, decarboxylating) | 4-Aminobenzoate + 2 H+ + NADH + O2 => 4-Aminophenol + CO2 + H2O + NAD+ | cytosol | - | WP_001175457.1 or ECBCE002MS12_RS00325 | -
BZAMAH: Acylamide aminohydrolase | Benzamide + H2O => benzoate + Ammonium | cytosol | 3.5.1.4 | ECBCE002MS12_RS20910 | -

Genes: ECBCE002MS12_RS17990, WP_000814412.1, ECBCE002MS12_RS09110, WP_001428498.1, WP_000114234.1, ECBCE002MS12_RS21330, ECBCE002MS12_RS00325, WP_001175457.1, ECBCE002MS12_RS20910